SRR9219846.asm1 (Gibbons-Lab/2021_microbiome_course_data), a genome-scale metabolic model of an organism or community that the file does not name: subsystems with one or two reactions
The model file names no subsystems; reactions are grouped by the subsystem or pathway that their identifiers have in BiGG, VMH, KEGG or MetaCyc, so a group may be only a fragment of its pathway.

Alternate Carbon
1. 1,3-propanediol dehydrogenase (13PPDH2_1)
   H+ + L-Lactaldehyde + NADPH ⇌ 1,3-Propanediol + NADP+  (cytosol)
   Genes: k141_121_23

Pantothenate and CoA biosynthesis
1. 2-dehydropantoate formaldehyde-lyase (3-methyl-2-oxobutanoate-forming) (2DHPFALDL), EC 2.1.2.11, 4.1.2.12
   2-Dehydropantoate ⇌ 3-Methyl-2-oxobutanoate + Formaldehyde  (cytosol)
   Genes: k141_250_2
2. Pantoate---beta-alanine ligase (PBAL), EC 6.3.2.1
   Beta-Alanine + ATP + (R)-Pantoate → AMP + H+ + (R)-Pantothenate + Diphosphate  (cytosol)
   Genes: k141_250_3

Ubiquinone and other terpenoid-quinone biosynthesis
1. 2 succinyl 6 hydroxy 2 4 cyclohexadiene 1 carboxylate synthase (2S6HCCi), EC 2.2.1.9, 2.5.1.64, 4.1.1.71, 4.1.3.-, 4.2.99.20
   2-Oxoglutarate + H+ + Isochorismate ⇌ 2-Succinyl-6-hydroxy-2,4-cyclohexadiene-1-carboxylate + CO2 + Pyruvate  (cytosol)
   Genes: k141_277_66
2. R05611 (OPP)
   All-trans-Heptaprenyl diphosphate + Isopentenyl diphosphate → All-trans-Octaprenyl diphosphate + Diphosphate  (cytosol)
   Genes: k141_279_36

Alanine, aspartate and glutamate metabolism
1. 3-Aminopropanoate 2-oxoglutarate aminotransferase (3A2OA)
   2-Oxoglutarate + Beta-Alanine ⇌ L-Glutamate + Malonate semialdehyde  (cytosol)
   Genes: k141_255_53 or k141_47_5

Benzoate degradation
1. 3-oxoadipyl-CoA thiolase (3OXCOAT), EC 2.3.1.16, 2.3.1.174
   CoA + 3-Oxoadipyl-CoA → Acetyl-CoA + Succinyl-CoA  (cytosol)
   Genes: k141_90_69 or k141_99_90

Urea cycle and metabolism of amino groups
1. 4-Aminobutyraldehyde:NAD+ oxidoreductase (4ABUTD), EC 1.2.1.3
   4-Aminobutanal + H2O + NADP+ ⇌ 4-Aminobutanoate + 2 H+ + NADPH  (cytosol)
   Genes: k141_244_13

Cofactor and Prosthetic Group Biosynthesis, Thiamine Metabolism
1. 4 hydroxy benzyl alcohol dehydrogenase (4HBADH)
   4-Hydroxy-benzyl alcohol + NAD+ ⇌ 4-Hydroxybenzaldehyde + H+ + NADH  (cytosol)

penicillin breakdown
1. 6 aminopenicillanic acid transport via outer membrane porin (6APAt1)
   6 Aminopenicillanic acid [extracellular space] ⇌ 6 Aminopenicillanic acid [periplasm]
   Genes: k141_123_26 or k141_20_21 or k141_214_20 or k141_291_1
2. Penicillin transport via outer membrane porin (PENGt1)
   Penicillin G C16H18N2O4S [extracellular space] ⇌ Penicillin G C16H18N2O4S [periplasm]
   Genes: k141_123_26 or k141_20_21 or k141_214_20 or k141_291_1

PHB byosynthesis
1. Acetoacetyl CoA reductase (AACOAR_syn), EC 1.1.1.36
   Acetoacetyl-CoA + H+ + NADPH ⇌ (R)-3-Hydroxybutyryl-CoA + NADP+  (cytosol)
   Genes: k141_216_4

Aminosugars metabolism
1. Phosphoacetylglucosamine mutase (ACGAMPM), EC 5.4.2.3
   N-Acetyl-D-glucosamine 6-phosphate ⇌ N-Acetyl-D-glucosamine 1-phosphate  (cytosol)
   Genes: k141_279_47

Amino acid metabolism: Valine, Leucine and Isoleucine biosynthesis
1. Acetolactate synthase (step 2) (ACLSb)
   2-(alpha-Hydroxyethyl)thiamine diphosphate + Pyruvate → (S)-2-Acetolactate + Thiamine diphosphate  (cytosol)
   Genes: k141_250_23 or k141_295_33 or k141_295_34

Alternate Carbon, Butanediol Metabolism
1. Acetoin dehydrogenase (ACTD2)
   R Acetoin + CoA + NAD+ → Acetaldehyde + Acetyl-CoA + H+ + NADH  (cytosol)
   Genes: k141_238_40 or k141_250_21

Vitamins & Cofactor Biosynthesis
1. MNXR85327 (ADOCBIAH), EC 3.5.1.90
   Adenosyl cobinamide + H2O ⇌ Adenosyl-cobyric acid + 1-Aminopropan-2-ol  (cytosol)

Coenzymes and prosthetic groups
1. 4 amino 5 hydroxymethyl 2 methylpyrimidine synthetase (AHMMPS_1)
   5-amino-1-(5-phospho-D-ribosyl)imidazole + H2O → 4-Amino-5-hydroxymethyl-2-methylpyrimidine + Glycolaldehyde + 0.5 O2 + Phosphate  (cytosol)
   Genes: k141_191_15
2. Biotin synthase (BTS_1), EC 2.8.1.6
   Dethiobiotin + 2 Sulfur → Biotin + Hydrogen sulfide  (cytosol)
   Genes: k141_280_106

IMP Biosynthesis
1. Phosphoribosylaminoimidazole carboxylase (AIRCr), EC 4.1.1.21
   5-amino-1-(5-phospho-D-ribosyl)imidazole + CO2 ⇌ 5-amino-1-(5-phospho-D-ribosyl)imidazole-4-carboxylate + H+  (cytosol)
   Genes: k141_138_10 or (k141_138_10 and k141_138_11)

Stickland Reaction
1. Branched-chain-amino-acid transaminase (ILETA2)
   (S)-3-Methyl-2-oxopentanoate + L-Glutamate ⇌ 2-Oxoglutarate + L-Isoleucine  (cytosol)
   Genes: k141_99_6
2. D-alanine transaminase (ALATA_D), EC 2.6.1.21
   2-Oxoglutarate + D-Alanine ⇌ D-Glutamate + Pyruvate  (cytosol)
   Genes: k141_133_80 or k141_99_6

Ubiquinone Biosynthesis
1. S-adenosylmethione:2-demthylmenaquinone methyltransferase (menaquinone 8) (AMMQT8)
   2-Demethylmenaquinone 8 + S-Adenosyl-L-methionine + H+ → S-Adenosyl-L-homocysteine + Menaquinol 8  (cytosol)
   Genes: k141_99_80

beta-Alanine metabolism
1. Nalpha-(beta-alanyl)-L-histidine hydrolase IR (NBAHH_ir)
   L-Carnosine + H2O → Beta-Alanine + L-Histidine  (cytosol)
   Genes: k141_214_24
2. B alanine pyruvate aminotransferase (APATr), EC 2.6.1.18
   Beta-Alanine + Pyruvate ⇌ L-Alanine + Malonate semialdehyde  (cytosol)
   Genes: k141_280_107

Cofactor and Prosthetic Group Biosynthesis, Pantothenate and CoA Biosynthesis
1. ATP:pantetheine-4'-phosphate adenylyltransferase (APPAT), EC 2.7.7.3
   ATP + H+ + Pantetheine 4'-phosphate → Dephospho-CoA + Diphosphate  (cytosol)
   Genes: k141_116_32

Urea cycle/amino group metabolism
1. Arginase (ARGN), EC 3.5.3.1
   L-Arginine + H2O → Ornithine + Urea  (cytosol)
   Genes: k141_28_34

ARG transport
1. Arginine/ornithine antiporter (ARGORNt7)
   L-Arginine [extracellular space] + Ornithine [cytosol] ⇌ L-Arginine [cytosol] + Ornithine [extracellular space]
   Genes: k141_165_7

Alternate Carbon and Nitrogen source, Ectoine Metabolism
1. DABA aminotransferase (DABAAT2)
   L-2,4-Diaminobutanoate + 2-Oxoglutarate + H+ ⇌ L-Aspartate 4-semialdehyde + L-Glutamate  (cytosol)
   Genes: k141_255_53
2. L aspartate semialdehyde dehydrogenase  NADP (ASPSALy)
   L-Aspartate 4-semialdehyde + H2O + NADP+ → L-Aspartate + 2 H+ + NADPH  (cytosol)
   Genes: k141_47_4

ROS Detoxification
1. Catalase (CAT), EC 1.11.1.21, 1.11.1.6
   2 Hydrogen peroxide → 2 H2O + O2  (cytosol)
   Genes: k141_133_40 or k141_230_48
2. Superoxide dismutase (SPODM), EC 1.15.1.1
   2 H+ + 2 Superoxide anion → Hydrogen peroxide + O2  (cytosol)
   Genes: k141_230_9 or k141_258_39

Glycerolipid Synthesis
1. CDAPPA HP (CDAPPA_HP), EC 3.6.1.26
   CDP-Diacylglycerol Hp specific + H2O → CMP + 2 H+ + Phosphatidic acid Hp specific  (cytosol)
   Genes: k141_230_20
2. DASYN HP (DASYN_HP), EC 2.7.7.41
   CTP + H+ + Phosphatidic acid Hp specific ⇌ CDP-Diacylglycerol Hp specific + Diphosphate  (cytosol)
   Genes: k141_4_3

Other function
1. Choline dehydrogenase  FAD dependent (CHOLD2), EC 1.1.99.1
   Choline + FAD → Betaine aldehyde + FADH2  (cytosol)
   Genes: k141_85_168

Carbon metabolism
1. MNXR26399 (COCO2)
   Carbon monoxide + 2 Oxidized ferredoxin + H2O ⇌ CO2 + 2 Reduced ferredoxin + 2 H+  (cytosol)
   Genes: k141_262_5 and k141_262_7

Sulfite metabolism
1. Cyanide sulfurtransferase (CYANST), EC 2.8.1.1
   Hydrogen cyanide + Thiosulfate → H+ + Sulfite + Thiocyanate  (cytosol)
   Genes: k141_114_1 or k141_133_66 or k141_47_11 or k141_85_82
2. 3-Mercaptopyruvate:Cyanide Sulfurtransferase (HMR_6515)
   Mercaptopyruvate + Sulfite → Pyruvate + Thiosulfate  (cytosol)
   Genes: k141_133_66

Aromatic Compounds Degradation, Phenylacetyl CoA Catabolom
1. Cytochrome c reductase  pqq dependent (CYO4pp)
   2 Ferricytochrome c C42H52FeN8O6S2 [cytosol] + Reduced pyrroloquinoline-quinone [periplasm] → 2 Ferrocytochrome c C42H53FeN8O6S2 [cytosol] + Pyrroloquinoline-quinone [periplasm]
2. PhenylethylalcoholPQQ oxidoreductase (PEAOpp)
   Phenylethyl alcohol + Pyrroloquinoline-quinone + H+ → Phenylacetaldehyde + Reduced pyrroloquinoline-quinone  (periplasm)
   Genes: k141_250_13

UTP/CTP de novo Synthesis
1. DHORD3, EC 1.3.3.1
   (S)-Dihydroorotate + Menaquinone 6 → Menaquinol 6 + Orotate  (cytosol)
   Genes: k141_251_180

Alternate Carbon, Ascorbate and Aldarate Metabolism
1. 2 5 diketo D gluconate reductase (DKGLCNR3)
   2,5-diketo-D-gluconate + H+ + NADPH → 2-Dehydro-D-gluconate + NADP+  (cytosol)
   Genes: k141_169_4

Pyrimidine catabolism
1. Dihydrouracil dehydrogenase (NADP) (DURAD), EC 1.3.1.2
   5,6-dihydrouracil + NADP+ ⇌ H+ + NADPH + Uracil  (cytosol)
   Genes: k141_213_14 or (k141_213_14 and k141_279_10)

Methionine Salvage
1. Enolase-phosphatase E1 (ENOPH), EC 3.1.3.77
   2,3-diketo-5-methylthio-1-phosphopentane + H2O → 1,2-Dihydroxy-5-(methylthio)pent-1-en-3-one + Phosphate  (cytosol)

Methane metabolism
1. Formate dehydrogenase (FDH), EC 1.2.1.2
   Formate + NAD+ → CO2 + NADH  (cytosol)
   Genes: k141_133_9 or k141_165_24 or k141_188_39 or k141_37_125 or k141_72_1 or k141_96_14 or (k141_241_7 and k141_72_1) or (k141_241_10 and k141_241_11 and k141_241_12 and k141_241_9)

Photosynthesis
1. Ferredoxin---NADP+ reductase (FNOR), EC 1.18.1.2
   2 Reduced ferredoxin + H+ + NADP+ ⇌ 2 Oxidized ferredoxin + NADPH  (cytosol)
   Genes: k141_238_38 or (k141_238_38 and k141_251_178)

Cholesterol metabolism
1. Farnesyltranstransferase (FRTT), EC 2.5.1.29
   Farnesyl diphosphate + Isopentenyl diphosphate → Geranylgeranyl diphosphate + Diphosphate  (cytosol)
   Genes: k141_279_36 or k141_29_39 or k141_52_26

Putative Transporters
1. D-glucarate transport via proton symport, reversible (GLCRt2r)
   D-Glucarate [extracellular space] + H+ [extracellular space] → D-Glucarate [cytosol] + H+ [cytosol]
   Genes: k141_90_11
2. 4-aminobutyrate/glutamate antiport (GLUABUTt7)
   4-Aminobutanoate [cytosol] + L-Glutamate [extracellular space] ⇌ 4-Aminobutanoate [extracellular space] + L-Glutamate [cytosol]
   Genes: k141_91_2

Glucan Metabolism
1. Glucan hydrolysis by beta-1,4- and beta-1,3 glucosidase (GLS)
   Beta-1,3/1,4-glucan (Barley, n=4, Glc beta1->3,4 Glc) + 3 H2O → 4 D-Glucose  (cytosol)
   Genes: k141_89_7
2. Glucan hydrolysis by beta-1,4- and beta-1,3 glucosidase (GLS2)
   Beta-1,3/1,4-glucan (Barley, n=6, Glc beta1->3,4 Glc) + 5 H2O → 6 D-Glucose  (cytosol)
   Genes: k141_89_7

Calvin cycle/Pentose phosphate pathway
1. Glyoxalase I; Ni-dependent (GLYOX_1), EC 4.4.1.5
   (R)-S-Lactoylglutathione ⇌ Reduced glutathione + Methylglyoxal  (cytosol)
   Genes: k141_258_44

Hydrogen production
1. Bidirectional [NiFe] Hydrogenase (H2ASE_syn), EC 1.12.1.3, 1.12.1.5
   H+ + NADPH ⇌ Hydrogen + NADP+  (cytosol)
   Genes: k141_251_153 and k141_277_50

Phenylacetyl-CoA pathway
1. 3-hydroxyadipyl-CoA dehydrogenase (HADPCOADH)
   (3S)-3-Hydroxyadipyl-CoA → Hydrogen + 3-Oxoadipyl-CoA  (cytosol)
   Genes: k141_146_5

Teichoic acid biosynthesis
1. Trans-hexaprenyltranstransferase (HEXTT), EC 2.5.1.-
   All trans Hexaprenyl diphosphate + Isopentenyl diphosphate → All-trans-Heptaprenyl diphosphate + Diphosphate  (cytosol)
   Genes: k141_279_36

Citrate cycle (TCA cycle)
1. Isocitrate dehydrogenase (NAD) (ICDHx), EC 1.1.1.286, 1.1.1.41
   Isocitrate + NAD+ ⇌ 2-Oxoglutarate + CO2 + NADH  (cytosol)
   Genes: k141_251_5

Fatty acid elongation
1. B-ketoacyl synthetase (palmitate, n-C16:0) (KAS8), EC 2.3.1.41, 2.3.1.85
   Acetyl-CoA + 20 H+ + 7 Malonyl CoA + 14 NADPH → 7 CO2 + 8 CoA + 6 H2O + Hexadecanoate (n-C16:0) + 14 NADP+  (cytosol)
   Genes: k141_17_22 or (k141_251_49 and k141_251_53) or (k141_251_49 and k141_251_51 and k141_251_52 and k141_255_35) or (k141_251_49 and k141_251_51 and k141_251_52 and k141_251_53 and k141_258_77 and k141_29_46)

Laminarine Metabolism
1. Laminaribiase (LMN2)
   H2O + Laminaribiose → 2 D-Glucose  (cytosol)
   Genes: k141_89_7

Membrane Metabolism
1. MCBTS3
   ATP + (R)-3-Hydroxybutanoate + 2 L-Lysine + 2 NADP+ + 3.5 O2 + Octanoyl-CoA (n-C8:0CoA) + Salicylate + L-Serine → ADP + Carboxymycobactin T (R=8 carbon, final carbon is carboxyl group) + CO2 + CoA + 5 H2O + 2 H+ + 2 NADPH + Phosphate  (cytosol)
   Genes: k141_17_17 and k141_17_21 and k141_17_22 and k141_17_24 and k141_222_42

Cofactor and Prosthetic Group Biosynthesis, Terpenoid backbone biosynthesis
1. 2-C-methyl-D-erythritol 4-phosphate cytidylyltransferase (MEPCT_1)
   2-C-methyl-D-erythritol 4-phosphate + CTP + H+ → 4-(cytidine 5'-diphospho)-2-C-methyl-D-erythritol + Diphosphate  (cytosol)
   Genes: k141_47_94

1 2 Propanediol Catabolism
1. Methylmalonate-semialdehyde dehydrogenase (propanol) (MMSAD2), EC 1.2.1.87
   CoA + NAD+ + Propanal → H+ + NADH + Propanoyl-CoA  (cytosol)
   Genes: k141_103_12 or k141_224_10 or k141_288_43

Inositol Metabolism
1. Methylmalonate-semialdehyde dehydrogenase (malonic semialdehyde) (MMSAD3), EC 1.2.1.18, 1.2.1.27
   CoA + Malonate semialdehyde + NAD+ → Acetyl-CoA + CO2 + NADH  (cytosol)
   Genes: k141_103_12 or k141_288_43

Mannitol Metabolism
1. Mannitol dehydrogenase (fructose) (MNLDH2), EC 1.1.1.11, 1.1.1.67
   D-Mannitol + NAD+ → D-Fructose + H+ + NADH  (cytosol)
   Genes: k141_185_54
2. Mannitol dehydrogenase (MNLDHr), EC 1.1.1.255
   D-Mannitol + NAD+ ⇌ H+ + D-Mannose + NADH  (cytosol)
   Genes: k141_185_54

Cofactor biosynthesis: Folate biosynthesis
1. 5, 10 methylenetetrahydrofolate reductase NADPH (MTHFR3_1), EC 1.5.1.20
   2 H+ + 5,10-Methylenetetrahydrofolate + NADPH → 5-Methyltetrahydrofolate + NADP+  (cytosol)
   Genes: k141_26_10

Nitrite metabolism
1. NAR_syn_2
   Reduced ferredoxin + 2 H+ + Nitrate → Oxidized ferredoxin + H2O + Nitrite  (cytosol)
   Genes: k141_165_24
2. NTRARz
   Nitrate + Reduced thioredoxin → H2O + Nitrite + Oxidized thioredoxin  (cytosol)
   Genes: k141_222_22

Other
1. Ammomnium proton dissociation (NH3c)
   H+ + Ammonia ⇌ Ammonium  (cytosol)
   Genes: none (spontaneous)

NO3 transport
1. Nitrate transport, extracellular (NO3t)
   Nitrate [extracellular space] ⇌ Nitrate [cytosol]
   Genes: k141_123_43 or k141_277_85

Biomass and maintenance functions
1. Nucleoside-triphosphatase (ATP) (NTP1), EC 3.6.1.15, 3.6.1.3, 3.6.1.5, 3.6.1.8, 3.6.3.1, 3.6.3.10, 3.6.3.11, 3.6.3.12, 3.6.3.14, 3.6.3.15, 3.6.3.16, 3.6.3.17, 3.6.3.18, 3.6.3.19, 3.6.3.2, 3.6.3.20, 3.6.3.21, 3.6.3.22, 3.6.3.23, 3.6.3.24, 3.6.3.25, 3.6.3.26, 3.6.3.27, 3.6.3.28, 3.6.3.29, 3.6.3.3, 3.6.3.30, 3.6.3.31, 3.6.3.32, 3.6.3.33, 3.6.3.34, 3.6.3.35, 3.6.3.36, 3.6.3.37, 3.6.3.38, 3.6.3.39, 3.6.3.4, 3.6.3.40, 3.6.3.41, 3.6.3.42, 3.6.3.43, 3.6.3.44, 3.6.3.46, 3.6.3.47, 3.6.3.48, 3.6.3.49, 3.6.3.5, 3.6.3.50, 3.6.3.51, 3.6.3.52, 3.6.3.53, 3.6.3.54, 3.6.3.6, 3.6.3.7, 3.6.3.8, 3.6.3.9, 3.6.4.1, 3.6.4.10, 3.6.4.11, 3.6.4.12, 3.6.4.13, 3.6.4.2, 3.6.4.3, 3.6.4.4, 3.6.4.5, 3.6.4.6, 3.6.4.7, 3.6.4.8, 3.6.4.9
   ATP + H2O → ADP + H+ + Phosphate  (cytosol)
   Genes: k141_295_101 or k141_37_40
2. ATP maintenance requirement (ATPM), EC 3.6.1.15, 3.6.1.3, 3.6.1.5
   ATP + H2O → ADP + H+ + Phosphate  (cytosol)

Porphyrin and chlorophyll metabolism
1. PC2DHG
   Dihydrosirohydrochlorin + NADP+ → H+ + NADPH + Sirohydrochlorin  (cytosol)
   Genes: k141_85_31

Gluconeogenesis
1. Pyruvate dehydrogenase (lipoamide) (PDHa), EC 1.2.4.1
   H+ + Lipoamide + Pyruvate → S-Acetyldihydrolipoamide + CO2  (cytosol)
   Genes: k141_250_23 or (k141_250_23 and k141_83_28) or (k141_232_3 and k141_250_23 and k141_83_28)
2. Pyruvate dehydrogenase (dihydrolipoamide) reversible (PDHbr), EC 2.3.1.12, 2.3.1.168
   S-Acetyldihydrolipoamide + CoA ⇌ Acetyl-CoA + Dihydrolipoamide  (cytosol)
   Genes: k141_250_22 or k141_83_28

Pyruvate metabolism/TCA Reactions
1. Phosphoenolpyruvate carboxylase (PEPC)
   Bicarbonate + Phosphoenolpyruvate → Oxaloacetate + Phosphate  (cytosol)
   Genes: k141_230_61

Glyoxylate Biosynthesis
1. PHCHGS
   L 1 Pyrroline 3 hydroxy 5 carboxylate + H2O + H+ ⇌ L 4 Hydroxyglutamate semialdehyde  (cytosol)

Aromatic Compounds Degradation, Homogentisate pathway
1. L Phenylalanine tetrahydrobiopterinoxygen oxidoreductase  Tetrahydromonapterin (PHETHPTOX3)
   O2 + L-Phenylalanine + Tetrahydromonapterin → Dihydromonapterin + H2O + L-Tyrosine  (cytosol)

Phosphonate and phosphate metabolism
1. PHNO
   H2O + NAD+ + Phosphonate ⇌ 3 H+ + NADH + Phosphate  (cytosol)
   Genes: k141_37_101 or k141_37_102

CoA Biosynthesis
1. 4'-Phosphopantothenate:L-cysteine ligase (PPNCL3), EC 6.3.2.5
   D-4'-Phosphopantothenate + ATP + L-Cysteine → N-((R)-4-Phosphopantothenoyl)-L-cysteine + AMP + H+ + Diphosphate  (cytosol)
   Genes: k141_116_27

Translation
1. Pseudouridylate synthase (PSUDS)
   Alpha-D-Ribose 5-phosphate + Uracil → H2O + Pseudouridine 5 phosphate  (cytosol)
   Genes: k141_251_58 or k141_82_2

Vitamin B6 metabolism
1. Pyridoxine:NADP+ 4-oxidoreductase (PYDXOR), EC 1.1.1.65
   H+ + NADPH + Pyridoxal → NADP+ + Pyridoxine  (cytosol)
   Genes: k141_133_79 or k141_52_28

Raffinose Metabolism
1. Raffinose hydrolyzing enzyme (RAFH), EC 3.2.1.26
   H2O + Raffinose → D-Fructose + Melibiose  (cytosol)

siderophore biosynthesis
1. Salicylate synthase (SALSYN), EC 4.2.99.21
   Isochorismate → Pyruvate + Salicylate  (cytosol)
   Genes: k141_17_29

superoxide radicals degradation
1. Superoxide dismutase (SPODMpp), EC 1.15.1.1
   2 H+ + 2 Superoxide anion → Hydrogen peroxide + O2  (periplasm)
   Genes: k141_258_49

FUM transport
1. Succinate:fumarate antiporter (SUCFUMt)
   Fumarate [extracellular space] + Succinate [cytosol] ⇌ Fumarate [cytosol] + Succinate [extracellular space]
   Genes: k141_37_63

Sulfur Cysteine and methionine metabolism
1. Ferredoxin-sulfite reductase (SULR_syn), EC 1.8.7.1
   6 Reduced ferredoxin + 8 H+ + Sulfite → 6 Oxidized ferredoxin + 3 H2O + Hydrogen sulfide  (cytosol)
   Genes: k141_47_111

Aminosugar metabolism
1. UDP-N-acetyl-D-glucosamine 2-epimerase (Hydrolysis) (UAG2EMA), EC 3.2.1.183, 5.1.3.14, 5.1.3.7
   H2O + UDP-N-acetyl-D-glucosamine ⇌ N-Acetyl-D-mannosamine + H+ + UDP  (cytosol)
   Genes: k141_215_52 or k141_215_57 or k141_99_21
2. UDP-N-acetylglucosamine 4-epimerase (UAG4Ei), EC 5.1.3.2, 5.1.3.7
   UDP-N-acetyl-D-glucosamine ⇌ UDP-N-acetyl-D-galactosamine  (cytosol)
   Genes: k141_215_52 or k141_280_123

UREA CYCLE
1. Urease (UREA), EC 3.5.1.5
   H2O + 2 H+ + Urea → CO2 + 2 Ammonium  (cytosol)
   Genes: k141_47_68